C4 photosynthetic carbon assimilation cycle, NAD-ME type in Medicago truncatula
Subsystem of Medicago_truncatula_SEED_model (dengxiao01/model_contorl), a genome-scale metabolic model of Medicago truncatula. It holds 4 reactions.
The model file names no subsystems; reactions are grouped by the subsystem or pathway that their identifiers have in BiGG, VMH, KEGG or MetaCyc, so a group may be only a fragment of its pathway.

1. L-alanine transport via diffusion (extracellular to periplasm) (rxn08104_d0)
   L-Alanine [stroma_0] <-> L-Alanine [cytosol_0]
   Genes: unknown gene

2. L-aspartate transport via diffusion (extracellular to periplasm) (rxn08170_d0)
   L-Aspartate [stroma_0] <-> L-Aspartate [cytosol_0]
   Genes: unknown gene

3. L-aspartate transport via diffusion (extracellular to periplasm) (rxn08170_m0)
   L-Aspartate [mitochondria_0] <-> L-Aspartate [cytosol_0]
   Genes: unknown gene

4. L-aspartate transport via diffusion (extracellular to periplasm) (rxn08170_x0)
   L-Aspartate [peroxisome_0] <-> L-Aspartate [cytosol_0]
   Genes: unknown gene